Pseudomonas putida KT2440 merged with RP_model_1_4 (brsynth/rptools): metacyc:pyrimidine deoxyribonucleotides de novo biosynthesis III
Organism: Pseudomonas putida KT2440
7 reactions and 5 genes.

1. R16AA0DCC, EC 2.7.4.6
   dCTP + ADP ⇌ ATP + dCDP  (cytoplasm)
   Genes: NDK_PSEPK
   Rhea 27678, 27679; KEGG R02326; MetaNetX MNXR101939

2. R1CA49BF6, EC 2.7.4.12, 2.7.4.13, 2.7.4.9
   dTDP + ADP ⇌ dTMP + ATP  (cytoplasm)
   Genes: Q88HJ3_PSEPK
   Rhea 13517, 13518; KEGG R02094; MetaNetX MNXR97804

3. R47B0699A, EC 2.7.4.6
   dTDP + ATP ⇌ dTTP + ADP  (cytoplasm)
   Genes: NDK_PSEPK
   Rhea 27682, 27683; KEGG R02093; MetaNetX MNXR101937

4. R784301B1, EC 1.17.4.1
   H(+) + UDP + thioredoxin → thioredoxin disulfide + H2O + dUDP  (cytoplasm)
   Genes: Q88NM8_PSEPK and Q88NN0_PSEPK
   KEGG R02018; MetaNetX MNXR104066

5. R887C9CD5, EC 2.7.4.6
   ATP + dUDP ⇌ dUTP + ADP  (cytoplasm)
   Genes: NDK_PSEPK
   Rhea 28582, 28583; KEGG R02331; MetaNetX MNXR101938

6. R562E14E9, EC 3.6.1.-, 3.6.1.23, 3.6.1.9
   H2O + dUTP → H(+) + diphosphate + dUMP  (cytoplasm)
   Genes: DUT_PSEPK
   Rhea 10248, 10249; KEGG R02100; MetaNetX MNXR97822

7. R7F408F74, EC 1.17.4.1
   H(+) + CDP + thioredoxin → thioredoxin disulfide + H2O + dCDP  (cytoplasm)
   Genes: Q88NM8_PSEPK and Q88NN0_PSEPK
   KEGG R02024; MetaNetX MNXR104064